# Fatty acid degradation - Microbacterium sp. CGR1
KEGG pathway mim00071
Organism: Microbacterium sp. CGR1 (Prokaryotes > Bacteria > Actinomycetota > Microbacterium)
The steps and any description are KEGG's general ones. This genome's genes are matched to them by orthology.
Class: Metabolism > Lipid metabolism

beta-Oxidation (module M00087, partly present)
1. Palmitoyl-CoA => trans-Hexadec-2-enoyl-CoA. Palmitoyl-CoA + FAD <=> trans-Hexadec-2-enoyl-CoA + FADH2 (R01279, EC 1.3.3.6, 1.3.8.7). Catalysed by acyl-CoA oxidase: AKG07_15240; acyl-CoA dehydrogenase: AKG07_15155.
2. trans-Hexadec-2-enoyl-CoA <=> (S)-3-Hydroxyhexadecanoyl-CoA. (S)-3-Hydroxyhexadecanoyl-CoA <=> trans-Hexadec-2-enoyl-CoA + H2O (R04738, EC 4.2.1.17). Catalysed by enoyl-CoA hydratase: AKG07_10590.
3. (S)-3-Hydroxyhexadecanoyl-CoA <=> 3-Oxopalmitoyl-CoA. Reaction R04737. No gene is listed for this step.
4. 3-Oxopalmitoyl-CoA <=> Tetradecanoyl-CoA + Acetyl-CoA. Tetradecanoyl-CoA + Acetyl-CoA <=> CoA + 3-Oxopalmitoyl-CoA (R03991, EC 2.3.1.16). Catalysed by acetyl-CoA acyltransferase: AKG07_04340, AKG07_10620.
5. Tetradecanoyl-CoA => trans-Tetradec-2-enoyl-CoA. Tetradecanoyl-CoA + FAD <=> trans-Tetradec-2-enoyl-CoA + FADH2 (R03990, EC 1.3.3.6, 1.3.8.7). Catalysed by acyl-CoA oxidase: AKG07_15240; acyl-CoA dehydrogenase: AKG07_15155.
6. trans-Tetradec-2-enoyl-CoA <=> (S)-3-Hydroxytetradecanoyl-CoA. (S)-3-Hydroxytetradecanoyl-CoA <=> trans-Tetradec-2-enoyl-CoA + H2O (R04740, EC 4.2.1.17). Catalysed by enoyl-CoA hydratase: AKG07_10590.
7. (S)-3-Hydroxytetradecanoyl-CoA <=> 3-Oxotetradecanoyl-CoA. Reaction R04739. No gene is listed for this step.
8. 3-Oxotetradecanoyl-CoA <=> Lauroyl-CoA + Acetyl-CoA. Lauroyl-CoA + Acetyl-CoA <=> CoA + 3-Oxotetradecanoyl-CoA (R03858, EC 2.3.1.16). Catalysed by acetyl-CoA acyltransferase: AKG07_04340, AKG07_10620.
9. Lauroyl-CoA => 2-trans-Dodecenoyl-CoA. Lauroyl-CoA + FAD <=> 2-trans-Dodecenoyl-CoA + FADH2 (R03857, EC 1.3.3.6, 1.3.8.7). Catalysed by acyl-CoA oxidase: AKG07_15240; acyl-CoA dehydrogenase: AKG07_15155.
10. 2-trans-Dodecenoyl-CoA <=> (S)-3-Hydroxydodecanoyl-CoA. (S)-3-Hydroxydodecanoyl-CoA <=> 2-trans-Dodecenoyl-CoA + H2O (R04170, EC 4.2.1.17). Catalysed by enoyl-CoA hydratase: AKG07_10590.
11. (S)-3-Hydroxydodecanoyl-CoA <=> 3-Oxododecanoyl-CoA. Reaction R04741. No gene is listed for this step.
12. 3-Oxododecanoyl-CoA <=> Decanoyl-CoA + Acetyl-CoA. Decanoyl-CoA + Acetyl-CoA <=> CoA + 3-Oxododecanoyl-CoA (R04742, EC 2.3.1.16). Catalysed by acetyl-CoA acyltransferase: AKG07_04340, AKG07_10620.
13. Decanoyl-CoA => trans-Dec-2-enoyl-CoA. Decanoyl-CoA + FAD <=> trans-Dec-2-enoyl-CoA + FADH2 (R04754, EC 1.3.3.6, 1.3.8.7). Catalysed by acyl-CoA oxidase: AKG07_15240; acyl-CoA dehydrogenase: AKG07_15155.
14. trans-Dec-2-enoyl-CoA <=> (S)-Hydroxydecanoyl-CoA. (S)-Hydroxydecanoyl-CoA <=> trans-Dec-2-enoyl-CoA + H2O (R04744, EC 4.2.1.17). Catalysed by enoyl-CoA hydratase: AKG07_10590.
15. (S)-Hydroxydecanoyl-CoA <=> 3-Oxodecanoyl-CoA. Reaction R04743. No gene is listed for this step.
16. 3-Oxodecanoyl-CoA <=> Octanoyl-CoA + Acetyl-CoA. Octanoyl-CoA + Acetyl-CoA <=> CoA + 3-Oxodecanoyl-CoA (R03778, EC 2.3.1.16). Catalysed by acetyl-CoA acyltransferase: AKG07_04340, AKG07_10620.
17. Octanoyl-CoA => trans-Oct-2-enoyl-CoA. Octanoyl-CoA + FAD <=> trans-Oct-2-enoyl-CoA + FADH2 (R03777, EC 1.3.3.6, 1.3.8.7). Catalysed by acyl-CoA oxidase: AKG07_15240; acyl-CoA dehydrogenase: AKG07_15155.
18. trans-Oct-2-enoyl-CoA <=> (S)-3-Hydroxyoctanoyl-CoA. (S)-3-Hydroxyoctanoyl-CoA <=> trans-Oct-2-enoyl-CoA + H2O (R04746, EC 4.2.1.17). Catalysed by enoyl-CoA hydratase: AKG07_10590.
19. (S)-3-Hydroxyoctanoyl-CoA <=> 3-Oxooctanoyl-CoA. Reaction R04745. No gene is listed for this step.
20. 3-Oxooctanoyl-CoA <=> Hexanoyl-CoA + Acetyl-CoA. Hexanoyl-CoA + Acetyl-CoA <=> CoA + 3-Oxooctanoyl-CoA (R04747, EC 2.3.1.16). Catalysed by acetyl-CoA acyltransferase: AKG07_04340, AKG07_10620.
21. Hexanoyl-CoA => trans-Hex-2-enoyl-CoA. Hexanoyl-CoA + FAD <=> trans-Hex-2-enoyl-CoA + FADH2 (R04751, EC 1.3.3.6, 1.3.8.7). Catalysed by acyl-CoA oxidase: AKG07_15240; acyl-CoA dehydrogenase: AKG07_15155.
22. trans-Hex-2-enoyl-CoA <=> (S)-Hydroxyhexanoyl-CoA. (S)-Hydroxyhexanoyl-CoA <=> trans-Hex-2-enoyl-CoA + H2O (R04749, EC 4.2.1.17). Catalysed by enoyl-CoA hydratase: AKG07_10590.
23. (S)-Hydroxyhexanoyl-CoA <=> 3-Oxohexanoyl-CoA. Reaction R04748. No gene is listed for this step.
24. 3-Oxohexanoyl-CoA <=> Butanoyl-CoA + Acetyl-CoA. Acetyl-CoA + Butanoyl-CoA <=> CoA + 3-Oxohexanoyl-CoA (R01177, EC 2.3.1.16, 2.3.1.9). Catalysed by acetyl-CoA C-acetyltransferase: AKG07_02745; acetyl-CoA acyltransferase: AKG07_04340, AKG07_10620.
25. Butanoyl-CoA => Crotonoyl-CoA. Butanoyl-CoA + FAD <=> FADH2 + Crotonoyl-CoA (R01175, EC 1.3.3.6, 1.3.8.7). Catalysed by acyl-CoA oxidase: AKG07_15240; acyl-CoA dehydrogenase: AKG07_15155.
26. Crotonoyl-CoA <=> (S)-3-Hydroxybutanoyl-CoA. (S)-3-Hydroxybutanoyl-CoA <=> Crotonoyl-CoA + H2O (R03026, EC 4.2.1.17). Catalysed by enoyl-CoA hydratase: AKG07_10590.
27. (S)-3-Hydroxybutanoyl-CoA <=> Acetoacetyl-CoA. Reaction R01975. No gene is listed for this step.
28. Acetoacetyl-CoA <=> Acetyl-CoA. 2 Acetyl-CoA <=> CoA + Acetoacetyl-CoA (R00238, EC 2.3.1.16, 2.3.1.9). Catalysed by acetyl-CoA C-acetyltransferase: AKG07_02745; acetyl-CoA acyltransferase: AKG07_04340, AKG07_10620.

Further reactions
  Hexadecanoic acid <=> Palmitoyl-CoA. ATP + Hexadecanoic acid + CoA <=> AMP + Palmitoyl-CoA + Diphosphate (R01280, EC 6.2.1.3). Catalysed by long-chain-fatty-acid---CoA ligase: AKG07_03425, AKG07_06225, AKG07_11455, AKG07_11635.
  Glutaryl-CoA => Crotonoyl-CoA. Glutaryl-CoA + FAD <=> FADH2 + Crotonoyl-CoA + CO2 (R02487, EC 1.3.8.6). Catalysed by glutaryl-CoA dehydrogenase: AKG07_17215.
  Primary alcohol <=> Aldehyde. Primary alcohol + NAD+ <=> Aldehyde + NADH + H+ (R00623, EC 1.1.1.1). Catalysed by alcohol dehydrogenase, propanol-preferring: AKG07_14110.
  Aldehyde <=> Fatty acid. Aldehyde + NAD+ + H2O <=> Fatty acid + NADH + H+ (R00631, EC 1.2.1.3). Catalysed by aldehyde dehydrogenase (NAD+): AKG07_05785.

Modules complete in this genome
  beta-Oxidation, acyl-CoA synthesis (M00086)
